One subsystem of iVM679 (opencobra/m_model_collection), a genome-scale metabolic model of an organism or community that the file does not name: 4 reactions.
The model file names no subsystems; reactions are grouped by the subsystem or pathway that their identifiers have in BiGG, VMH, KEGG or MetaCyc, so a group may be only a fragment of its pathway.

1. fatty-acid--CoA ligase (hexadecenoate)
   atp + coa + hdcea ⇌ ppi + hdcoa + amp  (cytoplasm)

2. fatty-acid--CoA ligase (hexadecanoate), EC 6.2.1.3
   hdca + atp + coa ⇌ ppi + pmtcoa + amp  (cytoplasm)

3. fatty-acid--CoA ligase (octadecenoate)
   ocdcea + atp + coa ⇌ ppi + odecoa + amp  (cytoplasm)

4. fatty-acid--CoA ligase (octadecanoate), EC 6.2.1.3
   ocdca + atp + coa ⇌ ppi + amp + stcoa  (cytoplasm)

Subsystem: Fatty acid activation